AGORA2 Enterococcus faecalis TX4244: Glycerophospholipid metabolism (part 2 of 2)
Organism: Enterococcus faecalis TX4244
177 reactions and 62 genes.

reaction | equation | compartment | EC | gene rule | PMID
G3PATI14: isotetradecanoyl-glycerol-3-phosphate O-acyltransferase | Glycerol 3-phosphate + H+ + fa1coa,Iso-C14:0 CoA Isotetradecanoyl-CoA => 1-isotetradecanoyl-sn-glycerol 3-phosphate (12-methyl-tridecanoyl, iso-C14) + CoA | cytosol | 2.3.1.15 | WP_002360243.1 or (HMPREF9497_RS16010 and HMPREF9497_RS10985) | -
ACOAAGPATI14: isotetradecanoyl-1-acylglycerol-3-phosphate O-acyltransferase | 1-isotetradecanoyl-sn-glycerol 3-phosphate (12-methyl-tridecanoyl, iso-C14) + fa1coa,Iso-C14:0 CoA Isotetradecanoyl-CoA => CoA + H+ + 1,2-diisotetradecanoyl-sn-glycerol 3-phosphate (12-methyl-tridecanoyl, iso-C14) | cytosol | 2.3.1.51 | WP_002356461.1 or HMPREF9497_RS05750 | -
DASYNI14: isotetradecanoyl-phosphatidate cytidylyltransferase | CTP + H+ + 1,2-diisotetradecanoyl-sn-glycerol 3-phosphate (12-methyl-tridecanoyl, iso-C14) => CDP-1,2-diisotetradecanoylglycerol (12-methyl-tridecanoyl, iso-C14) + Diphosphate | cytosol | 2.7.7.41 | WP_002359680.1 or HMPREF9497_RS05005 | -
PGSAI14: isotetradecanoyl-CDPdiacylglycerolsn-glycerol-3-phosphate 3-phosphatidyltransferase | CDP-1,2-diisotetradecanoylglycerol (12-methyl-tridecanoyl, iso-C14) + Glycerol 3-phosphate => CMP + H+ + Phosphatidylglycerophosphate (12-methyltridecanoyl, iso-C14) | cytosol | 2.7.8.5 | HMPREF9497_RS15825 or WP_002365382.1 | -
PGPPI14: isotetradecanoyl-Phosphatidylglycerophosphate phosphohydrolase | H2O + Phosphatidylglycerophosphate (12-methyltridecanoyl, iso-C14) => Phosphatidylglycerol (12-methyltridecanoyl, iso-C14) + phosphate | cytosol | 3.1.3.27 | WP_002355457.1 | -
G3PATI15: isopentadecanoyl-glycerol-3-phosphate O-acyltransferase | Glycerol 3-phosphate + H+ + fa3coa,Iso-C15:0 CoA Isopentadecanoyl-CoA => 1-isopentadecanoyl-sn-glycerol 3-phosphate (13-methyl-tetradecanoyl, iso-C15) + CoA | cytosol | 2.3.1.15 | WP_002360243.1 or (HMPREF9497_RS16010 and HMPREF9497_RS10985) | -
ACOAAGPATI15: isopentadecanoyl-1-acylglycerol-3-phosphate O-acyltransferase | 1-isopentadecanoyl-sn-glycerol 3-phosphate (13-methyl-tetradecanoyl, iso-C15) + fa3coa,Iso-C15:0 CoA Isopentadecanoyl-CoA => CoA + H+ + 1,2-diisopentadecanoyl-sn-glycerol 3-phosphate (13-methyl-tetradecanoyl, iso-C15) | cytosol | 2.3.1.51 | WP_002356461.1 or HMPREF9497_RS05750 | -
DASYNI15: isopentadecanoyl-phosphatidate cytidylyltransferase | CTP + H+ + 1,2-diisopentadecanoyl-sn-glycerol 3-phosphate (13-methyl-tetradecanoyl, iso-C15) => CDP-1,2-diisopentadecanoylglycerol (13-methyl-tetradecanoyl, iso-C15) + Diphosphate | cytosol | 2.7.7.41 | WP_002359680.1 or HMPREF9497_RS05005 | -
PGSAI15: isopentadecanoyl-CDPdiacylglycerolsn-glycerol-3-phosphate 3-phosphatidyltransferase | CDP-1,2-diisopentadecanoylglycerol (13-methyl-tetradecanoyl, iso-C15) + Glycerol 3-phosphate => CMP + H+ + Phosphatidylglycerophosphate (13-methyltetradecanoyl, iso-C15) | cytosol | 2.7.8.5 | WP_002365382.1 or HMPREF9497_RS15825 | -
PGPPI15: isopentadecanoyl-Phosphatidylglycerophosphate phosphohydrolase | H2O + Phosphatidylglycerophosphate (13-methyltetradecanoyl, iso-C15) => Phosphatidylglycerol (13-methyltetradecanoyl, iso-C15) + phosphate | cytosol | 3.1.3.27 | WP_002355457.1 | -
G3PATI16: isohexadecanoyl-glycerol-3-phosphate O-acyltransferase | Glycerol 3-phosphate + H+ + fa6coa,Iso-C16:0 CoA Isohexadecanoyl-CoA => 1-isohexadecanoyl-sn-glycerol 3-phosphate (14-methyl-pentadecanoyl, iso-C16) + CoA | cytosol | 2.3.1.15 | WP_002360243.1 or (HMPREF9497_RS16010 and HMPREF9497_RS10985) | -
ACOAAGPATI16: isohexadecanoyl-1-acylglycerol-3-phosphate O-acyltransferase | 1-isohexadecanoyl-sn-glycerol 3-phosphate (14-methyl-pentadecanoyl, iso-C16) + fa6coa,Iso-C16:0 CoA Isohexadecanoyl-CoA => CoA + H+ + 1,2-diisohexadecanoyl-sn-glycerol 3-phosphate (14-methyl-pentadecanoyl, iso-C16) | cytosol | 2.3.1.51 | HMPREF9497_RS05750 or WP_002356461.1 | -
DASYNI16: isohexadecanoyl-phosphatidate cytidylyltransferase | CTP + H+ + 1,2-diisohexadecanoyl-sn-glycerol 3-phosphate (14-methyl-pentadecanoyl, iso-C16) => CDP-1,2-diisohexadecanoylglycerol (14-methyl-pentadecanoyl, iso-C16) + Diphosphate | cytosol | 2.7.7.41 | WP_002359680.1 or HMPREF9497_RS05005 | -
PGSAI16: isohexadecanoyl-CDPdiacylglycerolsn-glycerol-3-phosphate 3-phosphatidyltransferase | CDP-1,2-diisohexadecanoylglycerol (14-methyl-pentadecanoyl, iso-C16) + Glycerol 3-phosphate => CMP + H+ + Phosphatidylglycerophosphate (14-methylpentadecanoyl, iso-C16) | cytosol | 2.7.8.5 | WP_002365382.1 or HMPREF9497_RS15825 | -
PGPPI16: isohexadecanoyl-Phosphatidylglycerophosphate phosphohydrolase | H2O + Phosphatidylglycerophosphate (14-methylpentadecanoyl, iso-C16) => Phosphatidylglycerol (14-methylpentadecanoyl, iso-C16) + phosphate | cytosol | 3.1.3.27 | WP_002355457.1 | -
G3PATI17: isoheptadecanoyl-glycerol-3-phosphate O-acyltransferase | Glycerol 3-phosphate + fa11coa, Iso-C17:0 CoA Isoheptadecanoyl-CoA => 1-isoheptadecanoyl-sn-glycerol 3-phosphate (15-methyl-hexadecanoyl, iso-C17) + CoA | cytosol | 2.3.1.15 | WP_002360243.1 or (HMPREF9497_RS10985 and HMPREF9497_RS16010) | -
ACOAAGPATI17: isoheptadecanoyl-1-acylglycerol-3-phosphate O-acyltransferase | 1-isoheptadecanoyl-sn-glycerol 3-phosphate (15-methyl-hexadecanoyl, iso-C17) + fa11coa, Iso-C17:0 CoA Isoheptadecanoyl-CoA => CoA + 1,2-diisoheptadecanoyl-sn-glycerol 3-phosphate (15-methyl-hexadecanoyl, iso-C17) | cytosol | 2.3.1.51 | WP_002356461.1 or HMPREF9497_RS05750 | -
DASYNI17: isoheptadecanoyl-phosphatidate cytidylyltransferase | CTP + H+ + 1,2-diisoheptadecanoyl-sn-glycerol 3-phosphate (15-methyl-hexadecanoyl, iso-C17) => CDP-1,2-diisoheptadecanoylglycerol (15-methyl-hexadecanoyl, iso-C17) + Diphosphate | cytosol | 2.7.7.41 | WP_002359680.1 or HMPREF9497_RS05005 | -
PGSAI17: isoheptadecanoyl-CDPdiacylglycerolsn-glycerol-3-phosphate 3-phosphatidyltransferase | CDP-1,2-diisoheptadecanoylglycerol (15-methyl-hexadecanoyl, iso-C17) + Glycerol 3-phosphate => CMP + H+ + Phosphatidylglycerophosphate (15-methyl-hexadecanoyl, iso-C17) | cytosol | 2.7.8.5 | HMPREF9497_RS15825 or WP_002365382.1 | -
PGPPI17: isoheptadecanoyl-Phosphatidylglycerophosphate phosphohydrolase | H2O + Phosphatidylglycerophosphate (15-methyl-hexadecanoyl, iso-C17) => Phosphatidylglycerol (15-methyl-hexadecanoyl, iso-C17) + phosphate | cytosol | 3.1.3.27 | WP_002355457.1 | -
PSSAI17: isoheptadecanoyl-CDPdiacylglycerol-serine O-phosphatidyltransferase | CDP-1,2-diisoheptadecanoylglycerol (15-methyl-hexadecanoyl, iso-C17) + L-serine => CMP + H+ + Phosphatidylserine (15-methyl-hexadecanoyl, iso-C17) | cytosol | 2.7.8.8 | - | -
PSDI17: isoheptadecanoyl-phosphatidylserine decarboxylase | H+ + Phosphatidylserine (15-methyl-hexadecanoyl, iso-C17) => CO2 + Phosphatidylethanolamine (15-methyl-hexadecanoyl, iso-C17) | cytosol | 4.1.1.65 | - | -
PAI17P: isoheptadecanoyl-phosphatidic acid phosphatase | H2O + 1,2-diisoheptadecanoyl-sn-glycerol 3-phosphate (15-methyl-hexadecanoyl, iso-C17) => 1,2-Diisoheptadecanoyl-sn-glycerol + phosphate | cytosol | 3.1.3.4 | - | -
IHDGK: isoheptadecanoyl-Diacylglycerol kinase | 1,2-Diisoheptadecanoyl-sn-glycerol + ATP => ADP + H+ + 1,2-diisoheptadecanoyl-sn-glycerol 3-phosphate (15-methyl-hexadecanoyl, iso-C17) | cytosol | 2.7.1.107 | WP_002355572.1 or WP_002387466.1 or HMPREF9497_RS15245 or WP_002356519.1 or WP_002356498.1 | -
G3PCT: glycerol-3-phosphate cytidylyltransferase | CTP + Glycerol 3-phosphate + H+ => CDPglycerol + Diphosphate | cytosol | 2.7.7.39 | HMPREF9497_RS17285 or WP_002356917.1 | -
G3PD1: Glycerol-3-Phosphate Dehydrogenase (NAD) | Glycerol 3-phosphate + NAD+ <=> Dihydroxyacetone phosphate + H+ + NADH | cytosol | 1.1.1.94 | HMPREF9497_RS11500 or HMPREF9497_RS11500 | -
ALKP: Alkaline Phosphatase | Dihydroxyacetone phosphate + H2O => glycerone + phosphate | cytosol | 3.1.3.1 | WP_002394527.1 or HMPREF9497_RS04790 or WP_002414149.1 | -
G3PD2: glycerol-3-phosphate dehydrogenase (NADP) | Glycerol 3-phosphate + NADP+ => Dihydroxyacetone phosphate + H+ + NADPH | cytosol | 1.1.1.94 | HMPREF9497_RS11500 or HMPREF9497_RS11500 | -
G3PO: glycerol 3 phosphate oxidase | Glycerol 3-phosphate + O2 => Dihydroxyacetone phosphate + Hydrogen peroxide | cytosol | 1.1.3.21 | HMPREF9497_RS12230 or WP_002357139.1 | -
ALAAH: N-Acyl-L-amino-acid amidohydrolase | N-Acyl-L-amino acid + H2O <=> R total + H+ + L-2-Amino acid | cytosol | - | WP_002370129.1 | -
APAT: apolipoprotein N acyl transferase | Acetyl-CoA + H2O + 2,3,4,5-Tetrahydrodipicolinate <=> N Acetyl L 2 amino 6 oxopimelate + CoA | cytosol | 2.3.1.- | 749494.3.1557.peg | -
CTPF6PT: CTP:D-fructose-6-phosphate 1-phosphotransferase | CTP + D-Fructose 6-phosphate <=> CDP + D-Fructose 1,6-bisphosphate + H+ | cytosol | - | HMPREF9497_RS13520 | -
DAGK120: diacylglycerol kinase (n-C12:0) | 1,2-Diacyl-sn-glycerol (didodecanoyl, n-C12:0) + ATP => ADP + H+ + 1,2-didodecanoyl-sn-glycerol 3-phosphate | cytosol | 2.7.1.107 | WP_002387466.1 or WP_002355572.1 or HMPREF9497_RS15245 or WP_002356498.1 or WP_002356519.1 | -
DAGK140: diacylglycerol kinase (n-C14:0) | 1,2-Diacyl-sn-glycerol (ditetradecanoyl, n-C14:0) + ATP => ADP + H+ + 1,2-ditetradecanoyl-sn-glycerol 3-phosphate | cytosol | 2.7.1.107 | HMPREF9497_RS15245 or WP_002356498.1 or WP_002356519.1 or WP_002387466.1 or WP_002355572.1 | -
DAGK141: diacylglycerol kinase (n-C14:1) | 1,2-Diacyl-sn-glycerol (ditetradec-7-enoyl, n-C14:1) + ATP => ADP + H+ + 1,2-ditetradec-7-enoyl-sn-glycerol 3-phosphate | cytosol | 2.7.1.107 | HMPREF9497_RS15245 or WP_002356519.1 or WP_002356498.1 or WP_002355572.1 or WP_002387466.1 | -
DAGK160: diacylglycerol kinase (n-C16:0) | 1,2-Diacyl-sn-glycerol (dihexadecanoyl, n-C16:0) + ATP => ADP + H+ + 1,2-dihexadecanoyl-sn-glycerol 3-phosphate | cytosol | 2.7.1.107 | WP_002387466.1 or WP_002355572.1 or HMPREF9497_RS15245 or WP_002356498.1 or WP_002356519.1 | -
DAGK161: diacylglycerol kinase (n-C16:1) | 1,2-Diacyl-sn-glycerol (dihexadec-9-enoyl, n-C16:1) + ATP => ADP + H+ + 1,2-dihexadec-9-enoyl-sn-glycerol 3-phosphate | cytosol | 2.7.1.107 | WP_002356498.1 or WP_002356519.1 or HMPREF9497_RS15245 or WP_002387466.1 or WP_002355572.1 | -
DAGK181: diacylglycerol kinase (n-C18:1) | 1,2-Diacyl-sn-glycerol (dioctadec-11-enoyl, n-C18:1) + ATP => ADP + H+ + 1,2-dioctadec-11-enoyl-sn-glycerol 3-phosphate | cytosol | 2.7.1.107 | HMPREF9497_RS15245 or WP_002356498.1 or WP_002356519.1 or WP_002387466.1 or WP_002355572.1 | -
EPCTX: Ethanolamine-Phosphate Cytidylyltransferase | (2-Aminoethyl)phosphonate + CTP + H+ => CMP-2-aminoethylphosphonate + Diphosphate | cytosol | 2.7.7.14 | HMPREF9497_RS04315 | -
GPDDA1: Glycerophosphodiester Phosphodiesterase (Glycerophosphocholine) | sn-Glycero-3-phosphocholine + H2O => Choline + Glycerol 3-phosphate + H+ | cytosol | 3.1.4.2, 3.1.4.46 | HMPREF9497_RS04900 or WP_002372076.1 or WP_002364138.1 or HMPREF9497_RS12125 or HMPREF9497_RS17315 or WP_002363211.1 or HMPREF9497_RS07785 | -
CHOLDH: Choline dehydrogenase (NADP) | Choline + NADP+ <=> betaine aldehyde + H+ + NADPH | cytosol | - | HMPREF9497_RS11865 or HMPREF9497_RS10955 or HMPREF9497_RS08200 or WP_002357501.1 or WP_002365378.1 | -
CHOLK: Choline Kinase | ATP + Choline => ADP + choline phosphate(1-) + H+ | cytosol | 2.7.1.32 | HMPREF9497_RS08220 or WP_002355780.1 | -
IAPDGK: anteisopentadecanoyl-Diacylglycerol kinase | 1,2-Dianteisopentadecanoyl-sn-glycerol + ATP => ADP + H+ + 1,2-dianteisopentadecanoyl-sn-glycerol 3-phosphate (12-methyl-tetradecanoyl, anteiso-C15) | cytosol | 2.7.1.107 | WP_002355572.1 or WP_002387466.1 or HMPREF9497_RS15245 or WP_002356519.1 or WP_002356498.1 | -
IHXDGK: isohexadecanoyl-Diacylglycerol kinase | 1,2-Diisohexadecanoyl-sn-glycerol + ATP => ADP + H+ + 1,2-diisohexadecanoyl-sn-glycerol 3-phosphate (14-methyl-pentadecanoyl, iso-C16) | cytosol | 2.7.1.107 | WP_002387466.1 or WP_002355572.1 or HMPREF9497_RS15245 or WP_002356498.1 or WP_002356519.1 | -
IPDGK: isopentadecanoyl-Diacylglycerol kinase | 1,2-Diisopentadecanoyl-sn-glycerol + ATP => ADP + H+ + 1,2-diisopentadecanoyl-sn-glycerol 3-phosphate (13-methyl-tetradecanoyl, iso-C15) | cytosol | 2.7.1.107 | HMPREF9497_RS15245 or WP_002356519.1 or WP_002356498.1 or WP_002355572.1 or WP_002387466.1 | -
ITDGK: isotetradecanoyl-Diacylglycerol kinase | 1,2-Diisotetradecanoyl-sn-glycerol + ATP => ADP + H+ + 1,2-diisotetradecanoyl-sn-glycerol 3-phosphate (12-methyl-tridecanoyl, iso-C14) | cytosol | 2.7.1.107 | HMPREF9497_RS15245 or WP_002356498.1 or WP_002356519.1 or WP_002387466.1 or WP_002355572.1 | -
LPCHOL23AM: Lysolecithin 2,3-acylmutase | 2-Acyl-Sn-Glycero-3-Phosphocholine <=> lysophosphatidylcholine | cytosol | - | WP_002359928.1 or HMPREF9497_RS13830 or HMPREF9497_RS17360 or HMPREF9497_RS15305 | -
LPLIPAL1E120: Lysophospholipase L1 (2-acylglycerophosphoethanolamine, n-C12:0) | 1-Acyl-sn-glycero-3-phosphoethanolamine (n-C12:0) + H2O => laurate + sn-Glycero-3-phosphoethanolamine + H+ | cytosol | 3.1.1.5 | HMPREF9497_RS13225 | -
GPDDA2: Glycerophosphodiester phosphodiesterase (Glycerophosphoethanolamine) | sn-Glycero-3-phosphoethanolamine + H2O => Ethanolamine + Glycerol 3-phosphate + H+ | cytosol | 3.1.4.46 | HMPREF9497_RS12125 or WP_002363211.1 or HMPREF9497_RS07785 or HMPREF9497_RS17315 or WP_002364138.1 or WP_002372076.1 or HMPREF9497_RS04900 | -
LPLIPAL1E140: Lysophospholipase L1 (2-acylglycerophosphoethanolamine, n-C14:0) | 1-Acyl-sn-glycero-3-phosphoethanolamine (n-C14:0) + H2O => sn-Glycero-3-phosphoethanolamine + H+ + tetradecanoate (n-C14:0) | cytosol | 3.1.1.5 | HMPREF9497_RS13225 | -
LPLIPAL1E141: Lysophospholipase L1 (2-acylglycerophosphoethanolamine, n-C14:1) | 1-Acyl-sn-glycero-3-phosphoethanolamine (n-C14:1) + H2O => sn-Glycero-3-phosphoethanolamine + H+ + tetradecenoate (n-C14:1) | cytosol | 3.1.1.5 | HMPREF9497_RS13225 | -
LPLIPAL1E160: Lysophospholipase L1 (2-acylglycerophosphoethanolamine, n-C16:0) | 1-Acyl-sn-glycero-3-phosphoethanolamine (n-C16:0) + H2O => sn-Glycero-3-phosphoethanolamine + H+ + Hexadecanoate (n-C16:0) | cytosol | 3.1.1.5 | HMPREF9497_RS13225 | -
LPLIPAL1E161: Lysophospholipase L1 (2-acylglycerophosphoethanolamine, n-C16:1) | 1-Acyl-sn-glycero-3-phosphoethanolamine (n-C16:1) + H2O => sn-Glycero-3-phosphoethanolamine + H+ + Hexadecenoate (n-C16:1) | cytosol | 3.1.1.5 | HMPREF9497_RS13225 | -
LPLIPAL1E180: Lysophospholipase L1 (2-acylglycerophosphoethanolamine, n-C18:0) | 1-Acyl-sn-glycero-3-phosphoethanolamine (n-C18:0) + H2O => sn-Glycero-3-phosphoethanolamine + H+ + octadecanoate (n-C18:0) | cytosol | 3.1.1.5 | HMPREF9497_RS13225 | -
LPLIPAL1E181: Lysophospholipase L1 (2-acylglycerophosphoethanolamine, n-C18:1) | 1-Acyl-sn-glycero-3-phosphoethanolamine (n-C18:1) + H2O => sn-Glycero-3-phosphoethanolamine + H+ + octadecenoate (n-C18:1) | cytosol | 3.1.1.5 | HMPREF9497_RS13225 | -
LPLIPAL1G120: Lysophospholipase L1 (2-acylglycerophosphoglycerol, n-C12:0) | 1-Acyl-sn-glycero-3-phosphoglycerol (n-C12:0) + H2O => laurate + Glycerophosphoglycerol + H+ | cytosol | 3.1.1.5 | HMPREF9497_RS13225 | -
GPDDA4: Glycerophosphodiester phosphodiesterase (Glycerophosphoglycerol) | Glycerophosphoglycerol + H2O => Glycerol 3-phosphate + Glycerol + H+ | cytosol | 3.1.4.46 | HMPREF9497_RS17315 or WP_002363211.1 or HMPREF9497_RS07785 or HMPREF9497_RS12125 or HMPREF9497_RS04900 or WP_002372076.1 or WP_002364138.1 | -
LPLIPAL1G140: Lysophospholipase L1 (2-acylglycerophosphoglycerol, n-C14:0) | 1-Acyl-sn-glycero-3-phosphoglycerol (n-C14:0) + H2O => Glycerophosphoglycerol + H+ + tetradecanoate (n-C14:0) | cytosol | 3.1.1.5 | HMPREF9497_RS13225 | -
LPLIPAL1G141: Lysophospholipase L1 (2-acylglycerophosphoglycerol, n-C14:1) | 1-Acyl-sn-glycero-3-phosphoglycerol (n-C14:1) + H2O => Glycerophosphoglycerol + H+ + tetradecenoate (n-C14:1) | cytosol | 3.1.1.5 | HMPREF9497_RS13225 | -
LPLIPAL1G160: Lysophospholipase L1 (2-acylglycerophosphoglycerol, n-C16:0) | 1-Acyl-sn-glycero-3-phosphoglycerol (n-C16:0) + H2O => Glycerophosphoglycerol + H+ + Hexadecanoate (n-C16:0) | cytosol | 3.1.1.5 | HMPREF9497_RS13225 | -
LPLIPAL1G161: Lysophospholipase L1 (2-acylglycerophosphoglycerol, n-C16:1) | 1-Acyl-sn-glycero-3-phosphoglycerol (n-C16:1) + H2O => Glycerophosphoglycerol + H+ + Hexadecenoate (n-C16:1) | cytosol | 3.1.1.5 | HMPREF9497_RS13225 | -
LPLIPAL1G180: Lysophospholipase L1 (2-acylglycerophosphoglycerol, n-C18:0) | 1-Acyl-sn-glycero-3-phosphoglycerol (n-C18:0) + H2O => Glycerophosphoglycerol + H+ + octadecanoate (n-C18:0) | cytosol | 3.1.1.5 | HMPREF9497_RS13225 | -
LPLIPAL1G181: Lysophospholipase L1 (2-acylglycerophosphoglycerol, n-C18:1) | 1-Acyl-sn-glycero-3-phosphoglycerol (n-C18:1) + H2O => Glycerophosphoglycerol + H+ + octadecenoate (n-C18:1) | cytosol | 3.1.1.5 | HMPREF9497_RS13225 | -
LPLIPAL2A120: Lysophospholipase L2 (2-acylglycerophosphotidate, n-C12:0) | 2-dodecanoyl-sn-glycerol 3-phosphate + H2O => laurate + Glycerol 3-phosphate + 2 H+ | cytosol | 3.1.1.5 | HMPREF9497_RS13225 | -
LPLIPAL2A140: Lysophospholipase L2 (2-acylglycerophosphotidate, n-C14:0) | 2-tetradecanoyl-sn-glycerol 3-phosphate + H2O => Glycerol 3-phosphate + 2 H+ + tetradecanoate (n-C14:0) | cytosol | 3.1.1.5 | HMPREF9497_RS13225 | -
LPLIPAL2A141: Lysophospholipase L2 (2-acylglycerophosphotidate, n-C14:1) | 2-tetradec-7-enoyl-sn-glycerol 3-phosphate + H2O => Glycerol 3-phosphate + 2 H+ + tetradecenoate (n-C14:1) | cytosol | 3.1.1.5 | HMPREF9497_RS13225 | -
LPLIPAL2A160: Lysophospholipase L2 (2-acylglycerophosphotidate, n-C16:0) | 2-hexadecanoyl-sn-glycerol 3-phosphate + H2O => Glycerol 3-phosphate + 2 H+ + Hexadecanoate (n-C16:0) | cytosol | 3.1.1.5 | HMPREF9497_RS13225 | -
LPLIPAL2A161: Lysophospholipase L2 (2-acylglycerophosphotidate, n-C16:1) | 2-hexadec-9-enoyl-sn-glycerol 3-phosphate + H2O => Glycerol 3-phosphate + 2 H+ + Hexadecenoate (n-C16:1) | cytosol | 3.1.1.5 | HMPREF9497_RS13225 | -
LPLIPAL2A180: Lysophospholipase L2 (2-acylglycerophosphotidate, n-C18:0) | 2-octadecanoyl-sn-glycerol 3-phosphate + H2O => Glycerol 3-phosphate + 2 H+ + octadecanoate (n-C18:0) | cytosol | 3.1.1.5 | HMPREF9497_RS13225 | -
LPLIPAL2A181: Lysophospholipase L2 (2-acylglycerophosphotidate, n-C18:1) | 2-octadec-11-enoyl-sn-glycerol 3-phosphate + H2O => Glycerol 3-phosphate + 2 H+ + octadecenoate (n-C18:1) | cytosol | 3.1.1.5 | HMPREF9497_RS13225 | -
LPLIPAL2E120: Lysophospholipase L2 (2-acylglycerophosphoethanolamine, n-C12:0) | 2-Acyl-sn-glycero-3-phosphoethanolamine (n-C12:0) + H2O => laurate + sn-Glycero-3-phosphoethanolamine + H+ | cytosol | 3.1.1.5 | HMPREF9497_RS13225 | -
LPLIPAL2E140: Lysophospholipase L2 (2-acylglycerophosphoethanolamine, n-C14:0) | 2-Acyl-sn-glycero-3-phosphoethanolamine (n-C14:0) + H2O => sn-Glycero-3-phosphoethanolamine + H+ + tetradecanoate (n-C14:0) | cytosol | 3.1.1.5 | HMPREF9497_RS13225 | -
LPLIPAL2E141: Lysophospholipase L2 (2-acylglycerophosphoethanolamine, n-C14:1) | 2-Acyl-sn-glycero-3-phosphoethanolamine (n-C14:1) + H2O => sn-Glycero-3-phosphoethanolamine + H+ + tetradecenoate (n-C14:1) | cytosol | 3.1.1.5 | HMPREF9497_RS13225 | -
LPLIPAL2E160: Lysophospholipase L2 (2-acylglycerophosphoethanolamine, n-C16:0) | 2-Acyl-sn-glycero-3-phosphoethanolamine (n-C16:0) + H2O => sn-Glycero-3-phosphoethanolamine + H+ + Hexadecanoate (n-C16:0) | cytosol | 3.1.1.5 | HMPREF9497_RS13225 | -
LPLIPAL2E161: Lysophospholipase L2 (2-acylglycerophosphoethanolamine, n-C16:1) | 2-Acyl-sn-glycero-3-phosphoethanolamine (n-C16:1) + H2O => sn-Glycero-3-phosphoethanolamine + H+ + Hexadecenoate (n-C16:1) | cytosol | 3.1.1.5 | HMPREF9497_RS13225 | -
LPLIPAL2E180: Lysophospholipase L2 (2-acylglycerophosphoethanolamine, n-C18:0) | 2-Acyl-sn-glycero-3-phosphoethanolamine (n-C18:0) + H2O => sn-Glycero-3-phosphoethanolamine + H+ + octadecanoate (n-C18:0) | cytosol | 3.1.1.5 | HMPREF9497_RS13225 | -
LPLIPAL2E181: Lysophospholipase L2 (2-acylglycerophosphoethanolamine, n-C18:1) | 2-Acyl-sn-glycero-3-phosphoethanolamine (n-C18:1) + H2O => sn-Glycero-3-phosphoethanolamine + H+ + octadecenoate (n-C18:1) | cytosol | 3.1.1.5 | HMPREF9497_RS13225 | -
LPLIPAL2G120: Lysophospholipase L2 (2-acylglycerophosphoglycerol, n-C12:0) | 2-Acyl-sn-glycero-3-phosphoglycerol (n-C12:0) + H2O => laurate + Glycerophosphoglycerol + H+ | cytosol | 3.1.1.5 | HMPREF9497_RS13225 | -
LPLIPAL2G140: Lysophospholipase L2 (2-acylglycerophosphoglycerol, n-C14:0) | 2-Acyl-sn-glycero-3-phosphoglycerol (n-C14:0) + H2O => Glycerophosphoglycerol + H+ + tetradecanoate (n-C14:0) | cytosol | 3.1.1.5 | HMPREF9497_RS13225 | -
LPLIPAL2G141: Lysophospholipase L2 (2-acylglycerophosphoglycerol, n-C14:1) | 2-Acyl-sn-glycero-3-phosphoglycerol (n-C14:1) + H2O => Glycerophosphoglycerol + H+ + tetradecenoate (n-C14:1) | cytosol | 3.1.1.5 | HMPREF9497_RS13225 | -
LPLIPAL2G160: Lysophospholipase L2 (2-acylglycerophosphoglycerol, n-C16:0) | 2-Acyl-sn-glycero-3-phosphoglycerol (n-C16:0) + H2O => Glycerophosphoglycerol + H+ + Hexadecanoate (n-C16:0) | cytosol | 3.1.1.5 | HMPREF9497_RS13225 | -
LPLIPAL2G161: Lysophospholipase L2 (2-acylglycerophosphoglycerol, n-C16:1) | 2-Acyl-sn-glycero-3-phosphoglycerol (n-C16:1) + H2O => Glycerophosphoglycerol + H+ + Hexadecenoate (n-C16:1) | cytosol | 3.1.1.5 | HMPREF9497_RS13225 | -
LPLIPAL2G180: Lysophospholipase L2 (2-acylglycerophosphoglycerol, n-C18:0) | 2-Acyl-sn-glycero-3-phosphoglycerol (n-C18:0) + H2O => Glycerophosphoglycerol + H+ + octadecanoate (n-C18:0) | cytosol | 3.1.1.5 | HMPREF9497_RS13225 | -
LPLIPAL2G181: Lysophospholipase L2 (2-acylglycerophosphoglycerol, n-C18:1) | 2-Acyl-sn-glycero-3-phosphoglycerol (n-C18:1) + H2O => Glycerophosphoglycerol + H+ + octadecenoate (n-C18:1) | cytosol | 3.1.1.5 | HMPREF9497_RS13225 | -
MEAPCT: CTP:N-methylethanolamine-phosphate cytidylyltransferase | N-methylethanolaminium phosphate(1-) + CTP + H+ <=> CDP-N-methylethanolamine + Diphosphate | cytosol | - | WP_002394823.1 | -
PETHCT: Phosphoethanolamine Cytidyltransferase | CTP + O-phosphonatoethanaminium(1-) + H+ => CDP-ethanolamine(1-) + Diphosphate | cytosol | 2.7.7.14 | HMPREF9497_RS04315 | -
AGLPET: Alkyl Acylglycerol Phosphoethanolamine Transferase | 1-alkyl 2-acylglycerol + CDP-ethanolamine(1-) + H+ => 1-alkyl 2-acylglycerol 3-phosphoethanolamine + CMP + H2O | cytosol | - | WP_002355894.1 or HMPREF9497_RS08680 | -
DAGEAPT: CDP-ethanolamine:N-acylsphingosine ethanolaminephosphotransferase | CDP-ethanolamine(1-) + N-acylsphingosine => CMP + H+ + Ceramide phosphoethanolamine | cytosol | - | WP_002385799.1 or WP_002356916.1 | -